One subsystem of EMBL GEMs Tamlana nanhaiensis FHC16, a genome-scale metabolic model of Tamlana nanhaiensis FHC16: 20 reactions and 7 genes.
The model file names no subsystems; reactions are grouped by the subsystem or pathway that their identifiers have in BiGG, VMH, KEGG or MetaCyc, so a group may be only a fragment of its pathway.

1. 3-methylbutanoic acid transport via diffusion (extracellular to periplasm)
   3-Methylbutanoic acid [extracellular space] ⇌ 3-Methylbutanoic acid [periplasm]
   Genes: WP_044625464.1 or WP_044626982.1

2. 3OXOADPt LPAREN ex RPAREN
   3-Oxoadipate [extracellular space] ⇌ 3-Oxoadipate [periplasm]

3. Arsenate transporter (extracellular to periplasm)
   Arsenate [extracellular space] ⇌ Arsenate [periplasm]
   Genes: WP_044625464.1 or WP_044626982.1

4. Butanol transport via diffusion (extracellular to periplasm)
   Butanol [extracellular space] ⇌ Butanol [periplasm]
   Genes: WP_044625464.1 or WP_044626982.1

5. Catechol transport via diffusion  extracellular to periplasm
   Catechol [extracellular space] ⇌ Catechol [periplasm]

6. CHOLS LPAREN ex RPAREN
   Choline sulfate [extracellular space] ⇌ Choline sulfate [periplasm]
   Genes: WP_044626579.1

7. Fatty acid (dodecanoate) transport via facilitated irreversible diffusion (extracellular to periplasm)
   Dodecanoate (n-C12:0) [extracellular space] → Dodecanoate (n-C12:0) [periplasm]

8. Guanine transport via diffusion (extracellular to periplasm)
   Guanine [extracellular space] ⇌ Guanine [periplasm]
   Genes: WP_044625464.1 or WP_044626982.1

9. Hexadecanoate transport via facilitated irreversible diffusion (extracellular to periplasm)
   Hexadecanoate (n-C16:0) [extracellular space] → Hexadecanoate (n-C16:0) [periplasm]

10. 4-hydroxyphenylacetate transport via diffusion (extracellular to periplasm)
   4-Hydroxyphenylacetate [extracellular space] ⇌ 4-Hydroxyphenylacetate [periplasm]

11. KDO(2)-lipid IV A transport via vector (periplasm to extracellular)
   KDO(2)-lipid IV(A) [periplasm] → KDO(2)-lipid IV(A) [extracellular space]

12. Oxalate:Formate antiporter (extracellular to periplasm)
   Oxalate [extracellular space] ⇌ Oxalate [periplasm]
   Genes: WP_044625464.1 or WP_044626982.1

13. Propanol transport via diffusion (extracellular to periplasm)
   1-Propanol [extracellular space] ⇌ 1-Propanol [periplasm]
   Genes: WP_044625464.1 or WP_044626982.1

14. Salmochelin S4 Fe III transport via ton system extracellular
   H+ [periplasm] + Salmochelin-S4-Fe-III [extracellular space] → H+ [cytosol] + Salmochelin-S4-Fe-III [periplasm]

15. Toluene  outer membrane porin transport
   Toluene [extracellular space] ⇌ Toluene [periplasm]
   Genes: WP_044625464.1 or WP_044626982.1

16. Tetradecanoate transport via facilitated irreversible diffusion (extracellular to periplasm)
   Tetradecanoate (n-C14:0) [extracellular space] → Tetradecanoate (n-C14:0) [periplasm]

17. Novobiocin transport via diffusion (extracellular to periplasm)
   Novobiocin [extracellular space] ⇌ Novobiocin [periplasm]
   Genes: none (spontaneous)

18. Novobiocin transport via TolC system
   H+ [periplasm] + Novobiocin [periplasm] → H+ [cytosol] + Novobiocin [extracellular space]
   Genes: (WP_044624911.1 and WP_044624912.1 and WP_044625417.1) or (WP_044624912.1 and WP_044625417.1 and WP_044625418.1)

19. Rifampin transport via diffusion (extracellular to periplasm)
   Rifampin [extracellular space] ⇌ Rifampin [periplasm]
   Genes: none (spontaneous)

20. Rifampin transport via TolC system
   H+ [periplasm] + Rifampin [periplasm] → H+ [cytosol] + Rifampin [extracellular space]
   Genes: (WP_044624911.1 and WP_044624912.1 and WP_044625417.1) or (WP_044624912.1 and WP_044625417.1 and WP_044625418.1)

Subsystem: Transport, Outer Membrane